Klebsiella_variicola_Metacyc (JunGeng/Microbiota-D3): 3,8-divinyl-chlorophyllide a biosynthesis III (aerobic, light independent)
Organism: Klebsiella variicola
3 reactions and 3 genes.

reaction | equation | compartment | EC | gene rule | PMID
UROGENDECARBOX-RXN: uroporphyrinogen-III decarboxylase;uroporphyrinogen decarboxylase;uroporphyrinogen III decarboxylase | 4 H+ + uroporphyrinogen-III -> 4 CO2 + coproporphyrinogen III | system | 4.1.1.37 | WP_008807993.1 | -
RXN0-1461: coproporphyrinogen III oxidase;coproporphyrinogen-III oxidase | coproporphyrinogen III + oxygen + 2 H+ -> 2 CO2 + protoporphyrinogen IX + 2 H2O | system | 1.3.3.3 | WP_022065644.1 | -
PROTOPORGENOXI-RXN: protoporphyrinogen oxidase;protoporphyrinogen IX oxidase | 3 oxygen + protoporphyrinogen IX -> 3 hydrogen peroxide + protoporphyrin IX | system | 1.3.3.4 | WP_012543216.1 | -

Genes: WP_022065644.1, WP_008807993.1, WP_012543216.1